Cardiolipin Biosynthesis CL(12:0/18:0/18:0/20:1(13Z)) (PW007910)

Organism: Saccharomyces cerevisiae S288C
Source: YMDB

Proteins:
Probable 1-acyl-sn-glycerol-3-phosphate acyltransferase (SLC1, YDL052C, P33333); Glycerol-3-phosphate O-acyltransferase 1 (GPT1, YBL011W, P32784); Glycerol-3-phosphate O-acyltransferase 2 (GPT2, YKR067W, P36148); Lysophospholipid acyltransferase (ALE1, YOR175C, Q08548); CDP-diacylglycerol--glycerol-3-phosphate 3-phosphatidyltransferase (PGS1, YCL004W, P25578); Phosphatidate cytidylyltransferase (CDS1, YBR029C, P38221); Cardiolipin synthase (CRD1, YDL142C, Q07560); Lipase 5 (TGL5, YOR081C, Q12043); Lipase 4 (TGL4, YKR089C, P36165); Phosphatidylglycerophosphatase GEP4, mitochondrial (GEP4, YHR100C, P38812); Taz1p (N1NWI7); Cld1p (N1P9W4); Mitochondrial distribution and morphology protein 35 (MDM35, YKL053C-A, O60200); Mitochondrial distribution and morphology protein 10 (MDM10, YAL010C, P18409); Maintenance of mitochondrial morphology protein 1 (MMM1, YLL006W, P41800); Mitochondrial distribution and morphology protein 34 (MDM34, YGL219C, P53083); Phosphatidate cytidylyltransferase, mitochondrial (TAM41, YGR046W, P53230); Protein UPS1, mitochondrial (UPS1, YLR193C, Q05776); Lysophosphatidic acid:oleoyl-CoA acyltransferase 1 (LOA1, YPR139C, Q06508); Mitochondrial distribution and morphology protein 12 (MDM12, YOL009C, Q92328)

Metabolites:
Coenzyme A; Glycerol 3-phosphate; Pyrophosphate; LPA(16:0/0:0); Cytidine triphosphate; Palmityl-CoA; Dihydroxyacetone phosphate; Cytidine monophosphate; NADPH; NADP; hexadec-2-enoyl-CoA; palmitoyl-CoA; hydron; water; phosphate; PA(16:0/16:1(9Z)); CL(12:0/18:0/18:0/20:1(13Z)); 1-MLCL(0:0/12:0/18:0/18:0); 2-MLCL(12:0/18:0/18:0/0:0); CDP-DG(12:0/18:0); CDP-DG(18:0/20:1(13Z)); PA(12:0/18:0); PGP(12:0/18:0); PG(12:0/18:0); Glycerone phosphate

Reactions of these enzymes among the pathway's metabolites:
1. PA(12:0/18:0) + Hydrogen Ion + Cytidine triphosphate => Pyrophosphate + CDP-DG(12:0/18:0); enzyme: Phosphatidate cytidylyltransferase (CDS1), Phosphatidate cytidylyltransferase, mitochondrial (TAM41)
2. CDP-DG(12:0/18:0) + Glycerol 3-phosphate => PGP(12:0/18:0) + Hydrogen Ion + Cytidine monophosphate; enzyme: CDP-diacylglycerol--glycerol-3-phosphate 3-phosphatidyltransferase (PGS1)
3. PGP(12:0/18:0) + Water => Phosphate + PG(12:0/18:0); enzyme: Phosphatidylglycerophosphatase GEP4, mitochondrial (GEP4)
4. PG(12:0/18:0) + CDP-DG(18:0/20:1(13Z)) => Cytidine monophosphate + Hydrogen Ion + CL(12:0/18:0/18:0/20:1(13Z)); enzyme: Cardiolipin synthase (CRD1)
5. CL(12:0/18:0/18:0/20:1(13Z)) => 1-MLCL(0:0/12:0/18:0/18:0); enzyme: Cld1p (N1P9W4)
6. 2-MLCL(12:0/18:0/18:0/0:0) => CL(12:0/18:0/18:0/20:1(13Z)); enzyme: Taz1p (N1NWI7)